Pentose phosphate pathway in Bacteroides fragilis (strain YCH46)
Subsystem of Path2Models BMID000000141159, a genome-scale metabolic model of Bacteroides fragilis (strain YCH46). It holds 18 reactions and 18 genes.
The model assigns no subsystems; reactions are grouped by the KEGG pathway of their KEGG reaction, so a group may be only a fragment of its pathway. Arrows are two-way because the pipeline did not curate directions.

1. D-fructose-1,6-bisphosphate D-glyceraldehyde-3-phosphate-lyase (glycerone-phosphate-forming), EC 4.1.2.13
   D-fructofuranose 1,6-bisphosphate(4-) ⇌ D-glyceraldehyde 3-phosphate + glycerone phosphate  (intracellular)
   Genes: BF3251 or BF3299
   KEGG R01068, R01070

2. 2-dehydro-3-deoxy-D-gluconate-6-phosphate D-glyceraldehyde-3-phosphate-lyase, EC 4.1.2.-, 4.1.2.14
   pyruvate + D-glyceraldehyde 3-phosphate ⇌ 2-dehydro-3-deoxy-6-phosphonato-D-gluconate(3-)  (intracellular)
   Genes: BF2699
   KEGG R05605

3. ATP:2-dehydro-3-deoxy-D-gluconate 6-phosphotransferase, EC 2.7.1.45
   H(+) + 2-dehydro-3-deoxy-6-phosphonato-D-gluconate(3-) + ADP ⇌ ATP + 2-dehydro-3-deoxy-D-gluconate  (intracellular)
   Genes: BF2700
   KEGG R01541

4. 2-deoxy-D-ribose-5-phosphate acetaldehyde-lyase (D-glyceraldehyde-3-phosphate-forming), EC 4.1.2.4
   D-glyceraldehyde 3-phosphate + acetaldehyde ⇌ 2-deoxy-D-ribofuranose 5-phosphate(2-)  (intracellular)
   Genes: BF0095
   KEGG R01066

5. Sedoheptulose-7-phosphate:D-glyceraldehyde-3-phosphate glycolaldehyde transferase, EC 2.2.1.1
   sedoheptulose 7-phosphate(2-) + D-glyceraldehyde 3-phosphate ⇌ D-xylulose 5-phosphate(2-) + D-ribose 5-phosphate  (intracellular)
   Genes: BF1652
   KEGG R01641

6. ATP:D-ribose-5-phosphate diphosphotransferase, EC 2.7.6.1
   H(+) + AMP + 5-phosphoribosyl diphosphate ⇌ ATP + D-ribose 5-phosphate  (intracellular)
   Genes: BF2231
   KEGG R01049

7. D-ribose-5-phosphate aldose-ketose-isomerase, EC 5.3.1.20, 5.3.1.6
   D-ribulose 5-phosphate(2-) ⇌ D-ribose 5-phosphate  (intracellular)
   Genes: BF1651 or BF3677
   KEGG R01056

8. D-Ribulose-5-phosphate 3-epimerase, EC 5.1.3.1
   D-xylulose 5-phosphate(2-) ⇌ D-ribulose 5-phosphate(2-)  (intracellular)
   Genes: BF3902
   KEGG R01529

9. 6-phospho-D-gluconate:NADP+ 2-oxidoreductase (decarboxylating), EC 1.1.1.-, 1.1.1.44
   CO(2) + D-ribulose 5-phosphate(2-) + NADPH ⇌ 6-phosphonatooxy-D-gluconate + NADP(+)  (intracellular)
   Genes: BF1853
   KEGG R01528

10. 6-Phospho-D-glucono-1,5-lactone lactonohydrolase, EC 3.1.1.31
   H2O + 6-O-phosphono-D-glucono-1,5-lactone ⇌ H(+) + 6-phosphonatooxy-D-gluconate  (intracellular)
   Genes: BF1855
   KEGG R02035

11. D-glucose-6-phosphate:NADP+ 1-oxidoreductase, EC 1.1.1.49
   H(+) + 6-O-phosphono-D-glucono-1,5-lactone + NADPH ⇌ NADP(+) + beta-D-glucose 6-phosphate(2-)  (intracellular)
   Genes: BF1854
   KEGG R00835, R02736

12. alpha-D-Glucose 6-phosphate ketol-isomerase, EC 5.1.3.15, 5.3.1.9
   alpha-D-glucose 6-phosphate(2-) ⇌ beta-D-glucose 6-phosphate(2-)  (intracellular)
   Genes: BF3812
   KEGG R02739

13. D-Fructose 6-phosphate:D-glyceraldehyde-3-phosphate glycolaldehyde transferase, EC 2.2.1.1
   D-xylulose 5-phosphate(2-) + D-erythrose 4-phosphate(2-) ⇌ D-glyceraldehyde 3-phosphate + beta-D-fructofuranose 6-phosphate(2-)  (intracellular)
   Genes: BF1652
   KEGG R01067, R01830

14. sedoheptulose-7-phosphate:D-glyceraldehyde-3-phosphate glyceronetransferase, EC 2.2.1.2
   D-erythrose 4-phosphate(2-) + beta-D-fructofuranose 6-phosphate(2-) ⇌ sedoheptulose 7-phosphate(2-) + D-glyceraldehyde 3-phosphate  (intracellular)
   Genes: BF3242
   KEGG R01827, R08575

15. ATP:D-fructose-6-phosphate 1-phosphotransferase, EC 2.7.1.11
   H(+) + D-fructofuranose 1,6-bisphosphate(4-) + ADP ⇌ ATP + beta-D-fructofuranose 6-phosphate(2-)  (intracellular)
   Genes: BF0217 or BF3749 or BF1819
   KEGG R00756, R04779

16. D-Fructose-1,6-bisphosphate 1-phosphohydrolase, EC 3.1.3.11
   H2O + D-fructofuranose 1,6-bisphosphate(4-) ⇌ beta-D-fructofuranose 6-phosphate(2-) + phosphate  (intracellular)
   Genes: BF1819 or BF0217 or BF3749
   KEGG R00762, R04780

17. alpha-D-Glucose 6-phosphate ketol-isomerase, EC 5.3.1.9
   beta-D-fructofuranose 6-phosphate(2-) ⇌ alpha-D-glucose 6-phosphate(2-)  (intracellular)
   Genes: BF3812
   KEGG R02740

18. ADP:D-fructose-6-phosphate 1-phosphotransferase, EC 2.7.1.146
   H(+) + AMP + D-fructofuranose 1,6-bisphosphate(4-) ⇌ ADP + beta-D-fructofuranose 6-phosphate(2-)  (intracellular)
   Genes: BF0217 or BF1819 or BF3749
   KEGG R05805, R09084